One subsystem of AGORA2 Escherichia coli 3006, a genome-scale metabolic model of Escherichia coli 3006, version 2.01: 4 reactions and 6 genes.

1. Diphosphomevalonate Decarboxylase, Cytosol
   (R)-5-Diphosphomevalonate + ATP → ADP + Carbon dioxide + Isopentenyl diphosphate + hydrogenphosphate  (cytosol)
   Genes: WP_000137657.1

2. Isopentenyl-Diphosphate D-Isomerase, EC 5.3.3.2
   Isopentenyl diphosphate ⇌ Dimethylallyl diphosphate  (cytosol)
   Genes: EC3006_RS07795 or WP_001192818.1

3. (2E,6E)-farnesyl-diphosphate diphosphate-lyase(alpha-farnesene-forming)
   Farnesyl diphosphate ⇌ alpha-Farnesene + Diphosphate  (cytosol)
   Genes: EC3006_RS10705 or WP_001488198.1

4. Mevalonate Kinase (ATP) Cytosol
   ATP + (R)-mevalonate → (R)-5-phosphonatomevalonate(3-) + ADP + proton  (cytosol)
   Genes: WP_001219315.1

Genes: WP_000137657.1, EC3006_RS10705, WP_001488198.1, EC3006_RS07795, WP_001192818.1, WP_001219315.1

Subsystem: Squalene and cholesterol synthesis